output (mishakula-group/BioEMMA_article): benzoyl-CoA biosynthesis
Organism: an organism or community that the file does not name
60 reactions and 9 genes.

1. Succinyl-CoA:acetyl-CoA C-acyltransferase (rxn00598_c0), EC 2.3.1.16, 2.3.1.9
   CoA + 3-Oxoadipyl-CoA -> Acetyl-CoA + Succinyl-CoA  (cytosol)
   Genes: BJKHBEAE_00895 or BJKHBEAE_00962 or BJKHBEAE_01083 or BJKHBEAE_03118 or BJKHBEAE_04013

2. acetyl-CoA:propanoyl-CoA 2-C-acetyltransferase (rxn00676_c0), EC 2.3.1.16, 2.3.1.9
   Acetyl-CoA + Propionyl-CoA <-> CoA + 2-Methylacetoacetyl-CoA  (cytosol)
   Genes: BJKHBEAE_00895 or BJKHBEAE_00962 or BJKHBEAE_01083 or BJKHBEAE_03118 or BJKHBEAE_04013

3. butanoyl-CoA:acetyl-CoA C-butanoyltransferase (rxn00874_c0), EC 2.3.1.16, 2.3.1.9
   Acetyl-CoA + Butyryl-CoA <-> CoA + 3-Oxohexanoyl-CoA  (cytosol)
   Genes: BJKHBEAE_00895 or BJKHBEAE_00962 or BJKHBEAE_01083 or BJKHBEAE_03118 or BJKHBEAE_04013

4. (S)-Hydroxyhexanoyl-CoA:NAD+ oxidoreductase (rxn03249_c0), EC 1.1.1.35
   NAD + (S)-Hydroxyhexanoyl-CoA <-> H+ + NADH + 3-Oxohexanoyl-CoA  (cytosol)
   Genes: BJKHBEAE_00963 or BJKHBEAE_03119 or BJKHBEAE_04011

5. Octanoyl-CoA:acetyl-CoA C-acyltransferase (rxn02680_c0), EC 2.3.1.16, 2.3.1.9
   Acetyl-CoA + Octanoyl-CoA <-> CoA + 3-Oxodecanoyl-CoA  (cytosol)
   Genes: BJKHBEAE_00895 or BJKHBEAE_00962 or BJKHBEAE_01083 or BJKHBEAE_03118 or BJKHBEAE_04013

6. (S)-Hydroxydecanoyl-CoA:NAD+ oxidoreductase (rxn03244_c0), EC 1.1.1.35
   NAD + (S)-Hydroxydecanoyl-CoA <-> H+ + NADH + 3-Oxodecanoyl-CoA  (cytosol)
   Genes: BJKHBEAE_00963 or BJKHBEAE_03119 or BJKHBEAE_04011

7. myristoyl-CoA:acetylCoA C-myristoyltransferase (rxn02804_c0), EC 2.3.1.16, 2.3.1.9
   Acetyl-CoA + Myristoyl-CoA <-> CoA + 3-Oxopalmitoyl-CoA  (cytosol)
   Genes: BJKHBEAE_00895 or BJKHBEAE_00962 or BJKHBEAE_01083 or BJKHBEAE_03118 or BJKHBEAE_04013

8. (S)-3-Hydroxyhexadecanoyl-CoA:NAD+ oxidoreductase (rxn03239_c0), EC 1.1.1.35
   NAD + (S)-3-Hydroxyhexadecanoyl-CoA <-> H+ + NADH + 3-Oxopalmitoyl-CoA  (cytosol)
   Genes: BJKHBEAE_00963 or BJKHBEAE_03119 or BJKHBEAE_04011

9. Decanoyl-CoA:acetyl-CoA C-acyltransferase (rxn03243_c0), EC 2.3.1.16, 2.3.1.9
   Acetyl-CoA + Decanoyl-CoA <-> CoA + 3-Oxododecanoyl-CoA  (cytosol)
   Genes: BJKHBEAE_00895 or BJKHBEAE_00962 or BJKHBEAE_01083 or BJKHBEAE_03118 or BJKHBEAE_04013

10. (S)-3-Hydroxydodecanoyl-CoA:NAD+ oxidoreductase (rxn03242_c0), EC 1.1.1.35
   NAD + (S)-3-Hydroxydodecanoyl-CoA <-> H+ + NADH + 3-Oxododecanoyl-CoA  (cytosol)
   Genes: BJKHBEAE_00963 or BJKHBEAE_03119 or BJKHBEAE_04011

11. Hexanoyl-CoA:acetyl-CoA C-acyltransferase (rxn03248_c0), EC 2.3.1.16, 2.3.1.9
   Acetyl-CoA + Hexanoyl-CoA <-> CoA + 3-Oxooctanoyl-CoA  (cytosol)
   Genes: BJKHBEAE_00895 or BJKHBEAE_00962 or BJKHBEAE_01083 or BJKHBEAE_03118 or BJKHBEAE_04013

12. (S)-Hydroxyoctanoyl-CoA:NAD+ oxidoreductase (rxn03246_c0), EC 1.1.1.35
   NAD + (S)-Hydroxyoctanoyl-CoA <-> H+ + NADH + 3-Oxooctanoyl-CoA  (cytosol)
   Genes: BJKHBEAE_00963 or BJKHBEAE_03119 or BJKHBEAE_04011

13. rxn03796 (rxn03796_c0), EC 2.3.1.16, 2.3.1.9
   CoA + Benzoyl acetyl-CoA <-> H+ + Acetyl-CoA + Benzoyl-CoA  (cytosol)
   Genes: BJKHBEAE_00895 or BJKHBEAE_00962 or BJKHBEAE_01083 or BJKHBEAE_03118 or BJKHBEAE_04013

14. Acyl-CoA:acetyl-CoA C-acyltransferase (rxn05831_c0), EC 2.3.1.16, 2.3.1.9
   Acetyl-CoA + Acyl-CoA <-> CoA + 3-Oxoacyl-CoA  (cytosol)
   Genes: BJKHBEAE_00895 or BJKHBEAE_00962 or BJKHBEAE_01083 or BJKHBEAE_03118 or BJKHBEAE_04013

15. (3S)-3-Hydroxyacyl-CoA:NAD+ oxidoreductase (rxn06037_c0), EC 1.1.1.35
   NAD + (S)-3-Hydroxyacyl-CoA <-> H+ + NADH + 3-Oxoacyl-CoA  (cytosol)
   Genes: BJKHBEAE_00963 or BJKHBEAE_03119 or BJKHBEAE_04011

16. Lauroyl-CoA:acetyl-CoA C-acyltransferase (rxn06510_c0), EC 2.3.1.16, 2.3.1.9
   Acetyl-CoA + Lauroyl-CoA <-> CoA + 3-Oxotetradecanoyl-CoA  (cytosol)
   Genes: BJKHBEAE_00895 or BJKHBEAE_00962 or BJKHBEAE_01083 or BJKHBEAE_03118 or BJKHBEAE_04013

17. (S)-3-Hydroxytetradecanoyl-CoA:NAD+ oxidoreductase (rxn06777_c0), EC 1.1.1.35
   H+ + NADH + 3-Oxotetradecanoyl-CoA -> NAD + (S)-3-Hydroxytetradecanoyl-CoA  (cytosol)
   Genes: BJKHBEAE_00963 or BJKHBEAE_03119 or BJKHBEAE_04011

18. (S)-3-Hydroxytetradecanoyl-CoA hydro-lyase (rxn03241_c0), EC 4.2.1.17
   (S)-3-Hydroxytetradecanoyl-CoA <-> H2O + (2E)-Tetradecenoyl-CoA  (cytosol)
   Genes: BJKHBEAE_00963 or BJKHBEAE_03119 or BJKHBEAE_04009

19. rxn07681 (rxn07681_c0), EC 2.3.1.16, 2.3.1.9
   Acetyl-CoA + OPC6-CoA <-> CoA + 3-Oxo-OPC8-CoA  (cytosol)
   Genes: BJKHBEAE_00895 or BJKHBEAE_00962 or BJKHBEAE_01083 or BJKHBEAE_03118 or BJKHBEAE_04013

20. rxn07680 (rxn07680_c0), EC 1.1.1.35
   NAD + 3-Hydroxy-OPC8-CoA <-> H+ + NADH + 3-Oxo-OPC8-CoA  (cytosol)
   Genes: BJKHBEAE_00963 or BJKHBEAE_03119 or BJKHBEAE_04011

21. rxn07685 (rxn07685_c0), EC 2.3.1.16, 2.3.1.9
   Acetyl-CoA + OPC4-CoA <-> CoA + 3-Oxo-OPC6-CoA  (cytosol)
   Genes: BJKHBEAE_00895 or BJKHBEAE_00962 or BJKHBEAE_01083 or BJKHBEAE_03118 or BJKHBEAE_04013

22. rxn07684 (rxn07684_c0), EC 1.1.1.35
   NAD + 3-Hydroxy-OPC6-CoA <-> H+ + NADH + 3-Oxo-OPC6-CoA  (cytosol)
   Genes: BJKHBEAE_00963 or BJKHBEAE_03119 or BJKHBEAE_04011

23. rxn07689 (rxn07689_c0), EC 2.3.1.16, 2.3.1.9
   Acetyl-CoA + (+)-7-Isojasmonic acid CoA <-> CoA + 3-Oxo-OPC4-CoA  (cytosol)
   Genes: BJKHBEAE_00895 or BJKHBEAE_00962 or BJKHBEAE_01083 or BJKHBEAE_03118 or BJKHBEAE_04013

24. rxn07688 (rxn07688_c0), EC 1.1.1.35
   NAD + 3-Hydroxy-OPC4-CoA <-> H+ + NADH + 3-Oxo-OPC4-CoA  (cytosol)
   Genes: BJKHBEAE_00963 or BJKHBEAE_03119 or BJKHBEAE_04011

25. rxn07727 (rxn07727_c0), EC 2.3.1.16, 2.3.1.9
   Acetyl-CoA + (4Z,7Z,10Z,13Z,16Z,19Z)-Docosahexaenoyl-CoA <-> CoA + (6Z,9Z,12Z,15Z,18Z,21Z)-3-Oxotetracosahexa-6,9,12,15,18,21-enoyl-CoA  (cytosol)
   Genes: BJKHBEAE_00895 or BJKHBEAE_00962 or BJKHBEAE_01083 or BJKHBEAE_03118 or BJKHBEAE_04013

26. rxn07743 (rxn07743_c0), EC 2.3.1.16, 2.3.1.9
   Acetyl-CoA + (4Z,7Z,10Z,13Z,16Z)-Docosapentaenoyl-CoA <-> CoA + (6Z,9Z,12Z,15Z,18Z)-3-Oxotetracosapenta-6,9,12,15,18-enoyl-CoA  (cytosol)
   Genes: BJKHBEAE_00895 or BJKHBEAE_00962 or BJKHBEAE_01083 or BJKHBEAE_03118 or BJKHBEAE_04013

27. 7-methyl-3-oxo-6-octenoyl-CoA:acetyl-CoA C-acyltransferase (rxn07880_c0), EC 2.3.1.16, 2.3.1.9
   CoA + 7-Methyl-3-oxo-6-octenoyl-CoA <-> Acetyl-CoA + 5-Methylhex-4-enoyl-CoA  (cytosol)
   Genes: BJKHBEAE_00895 or BJKHBEAE_00962 or BJKHBEAE_01083 or BJKHBEAE_03118 or BJKHBEAE_04013

28. 3-methylcrotonyl-CoA:acetyl-CoA C-acyltransferase (rxn07884_c0), EC 2.3.1.16, 2.3.1.9
   CoA + 5-Methyl-3-oxo-4-hexenoyl-CoA <-> H+ + Acetyl-CoA + Dimethylacryloyl-CoA  (cytosol)
   Genes: BJKHBEAE_00895 or BJKHBEAE_00962 or BJKHBEAE_01083 or BJKHBEAE_03118 or BJKHBEAE_04013

29. 3-Hydroxyisopentyl-CoA hydro-lyase (rxn02888_c0), EC 4.2.1.17
   3-Hydroxyisovaleryl-CoA <-> H2O + H+ + Dimethylacryloyl-CoA  (cytosol)
   Genes: BJKHBEAE_00963 or BJKHBEAE_03119 or BJKHBEAE_04009

30. (S)-3-Hydroxybutanoyl-CoA:NAD+ oxidoreductase (rxn01451_c0), EC 1.1.1.35
   NAD + (S)-3-Hydroxybutyryl-CoA <-> H+ + NADH + Acetoacetyl-CoA  (cytosol)
   Genes: BJKHBEAE_00963 or BJKHBEAE_03119 or BJKHBEAE_04011

31. 3-Hydroxypropionyl-CoA hydro-lyase (rxn02181_c0), EC 4.2.1.17
   3-Hydroxypropanoyl-CoA <-> H2O + Acrylyl-CoA  (cytosol)
   Genes: BJKHBEAE_00963 or BJKHBEAE_03119 or BJKHBEAE_04009

32. (S)-3-Hydroxydodecanoyl-CoA hydro-lyase (rxn02911_c0), EC 4.2.1.17
   (S)-3-Hydroxydodecanoyl-CoA <-> H2O + (2E)-Dodecenoyl-CoA  (cytosol)
   Genes: BJKHBEAE_00963 or BJKHBEAE_03119 or BJKHBEAE_04009

33. (2S,3S)-3-Hydroxy-2-methylbutanoyl-CoA hydro-liase (rxn02934_c0), EC 4.2.1.17
   2-methyl-3-hydroxy-butyryl-CoA <-> H2O + Tiglyl-CoA  (cytosol)
   Genes: BJKHBEAE_00963 or BJKHBEAE_03119 or BJKHBEAE_04009

34. Enoyl-CoA-hydratase-1 (rxn13450_c0), EC 4.2.1.17
   H2O + H+ + Tiglyl-CoA <-> 3-Hydroxy-2-methyl-butyryl-CoA  (cytosol)
   Genes: BJKHBEAE_00963 or BJKHBEAE_03119 or BJKHBEAE_04009

35. (S)-3-Hydroxyisobutyryl-CoA hydro-lyase (rxn02949_c0), EC 4.2.1.17
   H2O + Methacrylyl-CoA <-> (S)-3-Hydroxyisobutyryl-CoA  (cytosol)
   Genes: BJKHBEAE_00963 or BJKHBEAE_03119 or BJKHBEAE_04009

36. (S)-3-Hydroxyhexadecanoyl-CoA hydro-lyase (rxn03240_c0), EC 4.2.1.17
   (S)-3-Hydroxyhexadecanoyl-CoA <-> H2O + (2E)-Hexadecenoyl-CoA  (cytosol)
   Genes: BJKHBEAE_00963 or BJKHBEAE_03119 or BJKHBEAE_04009

37. (S)-Hydroxydecanoyl-CoA hydro-lyase (rxn03245_c0), EC 4.2.1.17
   (S)-Hydroxydecanoyl-CoA <-> H2O + (2E)-Decenoyl-CoA  (cytosol)
   Genes: BJKHBEAE_00963 or BJKHBEAE_03119 or BJKHBEAE_04009

38. (S)-Hydroxyoctanoyl-CoA hydro-lyase (rxn03247_c0), EC 4.2.1.17
   (S)-Hydroxyoctanoyl-CoA <-> H2O + (2E)-Octenoyl-CoA  (cytosol)
   Genes: BJKHBEAE_00963 or BJKHBEAE_03119 or BJKHBEAE_04009

39. (S)-Hydroxyhexanoyl-CoA hydro-lyase (rxn03250_c0), EC 4.2.1.17
   (S)-Hydroxyhexanoyl-CoA <-> H2O + (2E)-Hexenoyl-CoA  (cytosol)
   Genes: BJKHBEAE_00963 or BJKHBEAE_03119 or BJKHBEAE_04009

40. 3alpha,7alpha,24-trihydroxy-5beta-cholestanoyl-CoA:NAD+ oxidoreductase (rxn03287_c0), EC 1.1.1.35
   NAD + 3alpha,7alpha,24-Trihydroxy-5beta-cholestanoyl-CoA <-> H+ + NADH + 3alpha,7alpha-Dihydroxy-5beta-24-oxocholestanoyl-CoA  (cytosol)
   Genes: BJKHBEAE_00963 or BJKHBEAE_03119 or BJKHBEAE_04011

41. acetyl-CoA C-acyltransferase, putative / 3-ketoacyl-CoA thiolase, putative (rxn03288_c0), EC 2.3.1.16, 2.3.1.9
   CoA + 3alpha,7alpha-Dihydroxy-5beta-24-oxocholestanoyl-CoA -> Propionyl-CoA + Chenodeoxyglycocholoyl-CoA  (cytosol)
   Genes: BJKHBEAE_00895 or BJKHBEAE_00962 or BJKHBEAE_01083 or BJKHBEAE_03118 or BJKHBEAE_04013

42. 3alpha,7alpha,12alpha,24-tetrahydroxy-5beta-cholestanoyl-CoA:NAD+ oxidoreductase (rxn03289_c0), EC 1.1.1.35
   NAD + 3alpha,7alpha,12alpha,24-Tetrahydroxy-5beta-cholestanoyl-CoA <-> H+ + NADH + 3alpha,7alpha,12alpha-Trihydroxy-5beta-24-oxocholestanoyl-CoA  (cytosol)
   Genes: BJKHBEAE_00963 or BJKHBEAE_03119 or BJKHBEAE_04011

43. 3alpha,7alpha,12alpha,24-tetrahydroxy-5beta-cholestanoyl-CoA:NAD+ oxidoreductase (rxn15495_c0), EC 1.1.1.35
   NAD + (24R,25R)-3alpha,7alpha,12alpha,24-Tetrahydroxy-5beta-cholestan-26- oyl-CoA <-> H+ + NADH + 3alpha,7alpha,12alpha-Trihydroxy-5beta-24-oxocholestanoyl-CoA  (cytosol)
   Genes: BJKHBEAE_00963 or BJKHBEAE_03119 or BJKHBEAE_04011

44. (3S)-3-Hydroxyacyl-CoA:NAD+ oxidoreductase (rxn03860_c0), EC 1.1.1.35
   NAD + (Hydroxymethylphenyl)succinyl-CoA <-> H+ + NADH + Benzoylsuccinyl-CoA  (cytosol)
   Genes: BJKHBEAE_00963 or BJKHBEAE_03119 or BJKHBEAE_04011

45. cis-2-Methyl-5-isopropylhexa-2,5-dienoyl-CoA hydro-lyase (rxn04274_c0), EC 4.2.1.17
   H2O + cis-2-Methyl-5-isopropylhexa-2,5-dienoyl-CoA <-> 3-Hydroxy-2,6-dimethyl-5-methylene-heptanoyl-CoA  (cytosol)
   Genes: BJKHBEAE_00963 or BJKHBEAE_03119 or BJKHBEAE_04009

46. trans-2-Methyl-5-isopropylhexa-2,5-dienoyl-CoA hydro-lyase (rxn04275_c0), EC 4.2.1.17
   H2O + trans-2-Methyl-5-isopropylhexa-2,5-dienoyl-CoA <-> 3-Hydroxy-2,6-dimethyl-5-methylene-heptanoyl-CoA  (cytosol)
   Genes: BJKHBEAE_00963 or BJKHBEAE_03119 or BJKHBEAE_04009

47. (S)-3-hydroxyacyl-CoA:NAD+ oxidoreductase (rxn04750_c0), EC 1.1.1.35
   H+ + NADH + 3-Oxoadipyl-CoA -> NAD + (3S)-3-Hydroxyadipyl-CoA  (cytosol)
   Genes: BJKHBEAE_00963 or BJKHBEAE_03119 or BJKHBEAE_04011

48. (3S)-3-hydroxyacyl-CoA hydro-lyase (rxn04751_c0), EC 4.2.1.17
   H2O + 5-Carboxy-2-pentenoyl-CoA <-> H+ + (3S)-3-Hydroxyadipyl-CoA  (cytosol)
   Genes: BJKHBEAE_00963 or BJKHBEAE_03119 or BJKHBEAE_04009

49. (3S)-3-Hydroxyacyl-CoA hydro-lyase (rxn06216_c0), EC 4.2.1.17
   (S)-3-Hydroxyacyl-CoA <-> H2O + trans-2-Enoyl-CoA  (cytosol)
   Genes: BJKHBEAE_00963 or BJKHBEAE_03119 or BJKHBEAE_04009

50. (3R)-3-Hydroxyacyl-CoA hydro-lyase (rxn06347_c0), EC 4.2.1.17
   (R)-3-Hydroxyacyl-CoA <-> H2O + cis-2,3-Dehydroacyl-CoA  (cytosol)
   Genes: BJKHBEAE_00963 or BJKHBEAE_03119 or BJKHBEAE_04009

51. rxn07679 (rxn07679_c0), EC 4.2.1.17
   3-Hydroxy-OPC8-CoA <-> H2O + trans-2-Enoyl-OPC8-CoA  (cytosol)
   Genes: BJKHBEAE_00963 or BJKHBEAE_03119 or BJKHBEAE_04009

52. rxn07683 (rxn07683_c0), EC 4.2.1.17
   3-Hydroxy-OPC6-CoA <-> H2O + trans-2-Enoyl-OPC6-CoA  (cytosol)
   Genes: BJKHBEAE_00963 or BJKHBEAE_03119 or BJKHBEAE_04009

53. rxn07687 (rxn07687_c0), EC 4.2.1.17
   3-Hydroxy-OPC4-CoA <-> H2O + trans-2-Enoyl-OPC4-CoA  (cytosol)
   Genes: BJKHBEAE_00963 or BJKHBEAE_03119 or BJKHBEAE_04009

54. 3-hydroxy-5-methylhex-4-enoyl-CoA hydro-lyase (rxn07882_c0), EC 4.2.1.17
   H2O + (2E)-5-Methylhexa-2,4-dienoyl-CoA <-> 3-Hydroxy-5-methylhex-4-enoyl-CoA  (cytosol)
   Genes: BJKHBEAE_00963 or BJKHBEAE_03119 or BJKHBEAE_04009

55. 3-hydroxy-5-methylhex-4-enoyl-CoA:NAD+ oxidoreductase (rxn07883_c0), EC 1.1.1.35
   NAD + 3-Hydroxy-5-methylhex-4-enoyl-CoA <-> H+ + NADH + 5-Methyl-3-oxo-4-hexenoyl-CoA  (cytosol)
   Genes: BJKHBEAE_00963 or BJKHBEAE_03119 or BJKHBEAE_04011

56. 3-hydroxyacyl-CoA dehydratase (3-hydroxyoctadecanoyl-CoA) (rxn08413_c0), EC 4.2.1.17
   (S)-3-Hydroxyoctadecanoyl-CoA <-> H2O + (2E)-Octadecenoyl-CoA  (cytosol)
   Genes: BJKHBEAE_00963 or BJKHBEAE_03119 or BJKHBEAE_04009

57. 3-hydroxyacyl-CoA dehydrogenase (3-oxooctadecanoyl-CoA) (rxn08700_c0), EC 1.1.1.35
   NAD + (S)-3-Hydroxyoctadecanoyl-CoA -> H+ + NADH + 3-Oxostearoyl-CoA  (cytosol)
   Genes: BJKHBEAE_00963 or BJKHBEAE_03119 or BJKHBEAE_04011

58. 3-ketoacyl-CoA thiolase (rxn08767_c0), EC 2.3.1.16, 2.3.1.9
   CoA + 3-Oxostearoyl-CoA -> H+ + Acetyl-CoA + Palmitoyl-CoA  (cytosol)
   Genes: BJKHBEAE_00895 or BJKHBEAE_00962 or BJKHBEAE_01083 or BJKHBEAE_03118 or BJKHBEAE_04013

59. Enoyl-CoA hydratase (rxn11152_c0), EC 4.2.1.17
   H2O + H+ + Methacrylyl-CoA <-> 3-Hydroxyisobutyryl-CoA  (cytosol)
   Genes: BJKHBEAE_00963 or BJKHBEAE_03119 or BJKHBEAE_04009

60. 3-Hydroxy-2-methylpropanoate:NAD+ oxidoreductase (rxn15510_c0), EC 1.1.1.35
   NAD + (2R)-3-hydroxy-2-methylpropanoate <-> H+ + NADH + (2S)-2-methyl-3-oxopropanoate  (cytosol)
   Genes: BJKHBEAE_00963 or BJKHBEAE_03119 or BJKHBEAE_04011

Genes: BJKHBEAE_00895, BJKHBEAE_00962, BJKHBEAE_01083, BJKHBEAE_03118, BJKHBEAE_04013, BJKHBEAE_00963, BJKHBEAE_03119, BJKHBEAE_04011, BJKHBEAE_04009